AGORA2 Staphylococcus aureus M0946: Vitamin B12 metabolism
Organism: Staphylococcus aureus M0946
11 reactions and 3 genes.

- ATP + Cobinamide + proton <-> Adenosyl cobinamide + triphosphate(5-) in the cytosol. Cobinamide adenyltransferase (EC 2.5.1.17), no gene assigned.
- Adenosyl cobinamide + ATP -> Adenosyl cobinamide phosphate + ADP + proton in the cytosol. Adenosyl cobinamide kinase (EC 2.7.1.156), no gene assigned.
- Adenosyl cobinamide phosphate + GTP + proton -> Adenosine-GDP-cobinamide + Diphosphate in the cytosol. Adenosyl cobinamide phosphate guanyltransferase (EC 2.7.1.156), no gene assigned.
- Adenosine-GDP-cobinamide + N1-(alpha-D-ribosyl)-5,6-dimethylbenzimidazole -> Adenosylcobalamin + GMP + proton in the cytosol. Adenosylcobalamin 5-phosphate synthase (EC 3.1.3.73), no gene assigned.
- ATP + Cob(I)alamin + proton <-> Adenosylcobalamin + triphosphate(5-) in the cytosol. cob(I)alamin adenosyltransferase (EC 2.5.1.17), no gene assigned.
- 2 S-Adenosyl-L-methionine + Coproporphyrinogen III -> 2 Carbon dioxide + 2 5-Deoxyadenosine + 2 L-methionine + Protoporphyrinogen IX in the cytosol. Oxygen Independent coproporphyrinogen-III oxidase (EC 1.3.99.22), no gene assigned.
- N1-(5-Phospho-alpha-D-ribosyl)-5,6-dimethylbenzimidazole + Water -> hydrogenphosphate + N1-(alpha-D-ribosyl)-5,6-dimethylbenzimidazole in the cytosol. alpha-ribazole 5-phosphate phosphatase (EC 3.1.3.-), no gene assigned.
- S-Adenosyl-L-methionine + Uroporphyrinogen III <-> S-Adenosyl-L-homocysteine + proton + Precorrin 1 in the cytosol. S adenosyl L methionine uroporphyrinogen III C methyltransferase, encoded by WUK_RS08455.
- S-Adenosyl-L-methionine + Precorrin 1 <-> S-Adenosyl-L-homocysteine + dihydrosirohydrochlorin in the cytosol. S adenosyl L methionine precorrin 1 C methyltransferase, encoded by WUK_RS08455.
- dihydrosirohydrochlorin + Nicotinamide adenine dinucleotide -> proton + Nicotinamide adenine dinucleotide - reduced + sirohydrochlorin in the cytosol. sirohydrochlorin dehydrogenase (NAD) (EC 1.3.1.76, 2.1.1.107), encoded by 1169255.3.606_1.peg or 1169255.3.816_2.peg.
- Fe2+ + sirohydrochlorin -> 3 proton + Siroheme in the cytosol. sirohydrochlorin ferrochelatase (EC 2.1.1.107, 1.3.1.76, 4.99.1.4), no gene assigned.

Genes: WUK_RS08455, 1169255.3.606_1.peg, 1169255.3.816_2.peg